One subsystem of Recon205_20150128 (opencobra/cobratoolbox), a genome-scale metabolic model of Homo sapiens: 5 reactions and 7 genes.

- H2O + hyaluronan -> D-glucuronate + hyaluronan degradation product 1 in the lysosome. beta-glucuronidase, lysosomal (EC 3.2.1.31), encoded by (GUSB) or (HYAL3). PMID 3468507, 3924735, 3987656.
- H2O + hyaluronan degradation product 1 -> N-acetyl-D-glucosamine + hyaluronan biosynthesis, precursor 1 in the lysosome. beta-N-acetylhexosaminidase, lysosomal (EC 3.2.1.52), encoded by (HEXA and HEXB) or (HEXA) or (HEXB). PMID 10336991, 11707436, 12562784.
- 2 H2O + hyaluronan biosynthesis, precursor 1 -> N-acetyl-D-glucosamine + D-glucuronate in the lysosome. beta-glucuronidase, lysosomal (EC 3.2.1.31), encoded by GUSB. PMID 3468507, 3924735, 3987656.
- UDP-N-acetyl-alpha-D-glucosamine(2-) [cytosol] + UDP-D-glucuronate [cytosol] -> 2 H+ [cytosol] + 2 UDP [cytosol] + hyaluronan biosynthesis, precursor 1 [extracellular space]. hyaluronan synthase (EC 2.4.1.212), encoded by (HAS3) or (HAS1) or (HAS3) or (HAS2). PMID 12512858, 8651928, 8798477, 8798544, 9083017.
- hyaluronan biosynthesis, precursor 1 [extracellular space] + UDP-N-acetyl-alpha-D-glucosamine(2-) [cytosol] + UDP-D-glucuronate [cytosol] -> 2 H+ [cytosol] + 2 UDP [cytosol] + hyaluronan [extracellular space]. hyaluronan synthase (EC 2.4.1.212), encoded by (HAS3) or (HAS1) or (HAS3) or (HAS2). PMID 12512858, 8651928, 8798477, 8798544, 9083017.

Genes: GUSB, HYAL3, HAS3, HAS1, HAS2, HEXA, HEXB

Subsystem: Hyaluronan metabolism